Diacylglycerol O-acyltransferase 2 (gene DGAT2, UniProt Q96PD7, HMDBP04483, locus 11q13.5); also called Diglyceride acyltransferase 2, Acyl-CoA retinol O-fatty-acyltransferase, ARAT, Retinol O-fatty-acyltransferase (part 17 of 29)

Organism: Homo sapiens

Associated metabolites:
TG(20:1(11Z)/20:3(5Z,8Z,11Z)/22:6(4Z,7Z,10Z,13Z,16Z,19Z)); TG(20:1(11Z)/20:3(5Z,8Z,11Z)/O-18:0); TG(20:1(11Z)/22:1(13Z)/20:1(11Z)); TG(20:1(11Z)/22:1(13Z)/20:3(5Z,8Z,11Z)); TG(20:1(11Z)/22:1(13Z)/22:1(13Z)); TG(20:1(11Z)/22:1(13Z)/24:1(15Z)); TG(20:1(11Z)/22:1(13Z)/18:2(9Z,12Z)); TG(20:1(11Z)/22:1(13Z)/18:3(6Z,9Z,12Z)); TG(20:1(11Z)/22:1(13Z)/20:2n6); TG(20:1(11Z)/22:1(13Z)/20:3n6); TG(20:1(11Z)/22:1(13Z)/20:4(5Z,8Z,11Z,14Z)); TG(20:1(11Z)/22:1(13Z)/22:2(13Z,16Z)); TG(20:1(11Z)/22:1(13Z)/22:4(7Z,10Z,13Z,16Z)); TG(20:1(11Z)/22:1(13Z)/22:5(4Z,7Z,10Z,13Z,16Z)); TG(20:1(11Z)/22:1(13Z)/18:3(9Z,12Z,15Z)); TG(20:1(11Z)/22:1(13Z)/18:4(6Z,9Z,12Z,15Z)); TG(20:1(11Z)/22:1(13Z)/20:4(8Z,11Z,14Z,17Z)); TG(20:1(11Z)/22:1(13Z)/20:5(5Z,8Z,11Z,14Z,17Z)); TG(20:1(11Z)/22:1(13Z)/22:5(7Z,10Z,13Z,16Z,19Z)); TG(20:1(11Z)/22:1(13Z)/22:6(4Z,7Z,10Z,13Z,16Z,19Z)); TG(20:1(11Z)/22:1(13Z)/O-18:0); TG(20:1(11Z)/24:1(15Z)/20:1(11Z)); TG(20:1(11Z)/24:1(15Z)/20:3(5Z,8Z,11Z)); TG(20:1(11Z)/24:1(15Z)/22:1(13Z)); TG(20:1(11Z)/24:1(15Z)/24:1(15Z)); TG(20:1(11Z)/24:1(15Z)/18:2(9Z,12Z)); TG(20:1(11Z)/24:1(15Z)/18:3(6Z,9Z,12Z)); TG(20:1(11Z)/24:1(15Z)/20:2n6); TG(20:1(11Z)/24:1(15Z)/20:3n6); TG(20:1(11Z)/24:1(15Z)/20:4(5Z,8Z,11Z,14Z)); TG(20:1(11Z)/24:1(15Z)/22:2(13Z,16Z)); TG(20:1(11Z)/24:1(15Z)/22:4(7Z,10Z,13Z,16Z)); TG(20:1(11Z)/24:1(15Z)/22:5(4Z,7Z,10Z,13Z,16Z)); TG(20:1(11Z)/24:1(15Z)/18:3(9Z,12Z,15Z)); TG(20:1(11Z)/24:1(15Z)/18:4(6Z,9Z,12Z,15Z)); TG(20:1(11Z)/24:1(15Z)/20:4(8Z,11Z,14Z,17Z)); TG(20:1(11Z)/24:1(15Z)/20:5(5Z,8Z,11Z,14Z,17Z)); TG(20:1(11Z)/24:1(15Z)/22:5(7Z,10Z,13Z,16Z,19Z)); TG(20:1(11Z)/24:1(15Z)/22:6(4Z,7Z,10Z,13Z,16Z,19Z)); TG(20:1(11Z)/24:1(15Z)/O-18:0); TG(20:1(11Z)/18:2(9Z,12Z)/20:1(11Z)); TG(20:1(11Z)/18:2(9Z,12Z)/20:3(5Z,8Z,11Z)); TG(20:1(11Z)/18:2(9Z,12Z)/22:1(13Z)); TG(20:1(11Z)/18:2(9Z,12Z)/24:1(15Z)); TG(20:1(11Z)/18:2(9Z,12Z)/18:2(9Z,12Z)); TG(20:1(11Z)/18:2(9Z,12Z)/18:3(6Z,9Z,12Z)); TG(20:1(11Z)/18:2(9Z,12Z)/20:2n6); TG(20:1(11Z)/18:2(9Z,12Z)/20:3n6); TG(20:1(11Z)/18:2(9Z,12Z)/20:4(5Z,8Z,11Z,14Z)); TG(20:1(11Z)/18:2(9Z,12Z)/22:2(13Z,16Z)); TG(20:1(11Z)/18:2(9Z,12Z)/22:4(7Z,10Z,13Z,16Z)); TG(20:1(11Z)/18:2(9Z,12Z)/22:5(4Z,7Z,10Z,13Z,16Z)); TG(20:1(11Z)/18:2(9Z,12Z)/18:3(9Z,12Z,15Z)); TG(20:1(11Z)/18:2(9Z,12Z)/18:4(6Z,9Z,12Z,15Z)); TG(20:1(11Z)/18:2(9Z,12Z)/20:4(8Z,11Z,14Z,17Z)); TG(20:1(11Z)/18:2(9Z,12Z)/20:5(5Z,8Z,11Z,14Z,17Z)); TG(20:1(11Z)/18:2(9Z,12Z)/22:5(7Z,10Z,13Z,16Z,19Z)); TG(20:1(11Z)/18:2(9Z,12Z)/22:6(4Z,7Z,10Z,13Z,16Z,19Z)); TG(20:1(11Z)/18:2(9Z,12Z)/O-18:0); TG(20:1(11Z)/18:3(6Z,9Z,12Z)/20:1(11Z)); TG(20:1(11Z)/18:3(6Z,9Z,12Z)/20:3(5Z,8Z,11Z)); TG(20:1(11Z)/18:3(6Z,9Z,12Z)/22:1(13Z)); TG(20:1(11Z)/18:3(6Z,9Z,12Z)/24:1(15Z)); TG(20:1(11Z)/18:3(6Z,9Z,12Z)/18:2(9Z,12Z)); TG(20:1(11Z)/18:3(6Z,9Z,12Z)/18:3(6Z,9Z,12Z)); TG(20:1(11Z)/18:3(6Z,9Z,12Z)/20:2n6); TG(20:1(11Z)/18:3(6Z,9Z,12Z)/20:3n6); TG(20:1(11Z)/18:3(6Z,9Z,12Z)/20:4(5Z,8Z,11Z,14Z)); TG(20:1(11Z)/18:3(6Z,9Z,12Z)/22:2(13Z,16Z)); TG(20:1(11Z)/18:3(6Z,9Z,12Z)/22:4(7Z,10Z,13Z,16Z)); TG(20:1(11Z)/18:3(6Z,9Z,12Z)/22:5(4Z,7Z,10Z,13Z,16Z)); TG(20:1(11Z)/18:3(6Z,9Z,12Z)/18:3(9Z,12Z,15Z)); TG(20:1(11Z)/18:3(6Z,9Z,12Z)/18:4(6Z,9Z,12Z,15Z)); TG(20:1(11Z)/18:3(6Z,9Z,12Z)/20:4(8Z,11Z,14Z,17Z)); TG(20:1(11Z)/18:3(6Z,9Z,12Z)/20:5(5Z,8Z,11Z,14Z,17Z)); TG(20:1(11Z)/18:3(6Z,9Z,12Z)/22:5(7Z,10Z,13Z,16Z,19Z)); TG(20:1(11Z)/18:3(6Z,9Z,12Z)/22:6(4Z,7Z,10Z,13Z,16Z,19Z)); TG(20:1(11Z)/18:3(6Z,9Z,12Z)/O-18:0); TG(20:1(11Z)/20:2n6/20:1(11Z)); TG(20:1(11Z)/20:2n6/20:3(5Z,8Z,11Z)); TG(20:1(11Z)/20:2n6/22:1(13Z)); TG(20:1(11Z)/20:2n6/24:1(15Z)); TG(20:1(11Z)/20:2n6/18:2(9Z,12Z)); TG(20:1(11Z)/20:2n6/18:3(6Z,9Z,12Z)); TG(20:1(11Z)/20:2n6/20:2n6); TG(20:1(11Z)/20:2n6/20:3n6); TG(20:1(11Z)/20:2n6/20:4(5Z,8Z,11Z,14Z)); TG(20:1(11Z)/20:2n6/22:2(13Z,16Z)); TG(20:1(11Z)/20:2n6/22:4(7Z,10Z,13Z,16Z)); TG(20:1(11Z)/20:2n6/22:5(4Z,7Z,10Z,13Z,16Z)); TG(20:1(11Z)/20:2n6/18:3(9Z,12Z,15Z)); TG(20:1(11Z)/20:2n6/18:4(6Z,9Z,12Z,15Z)); TG(20:1(11Z)/20:2n6/20:4(8Z,11Z,14Z,17Z)); TG(20:1(11Z)/20:2n6/20:5(5Z,8Z,11Z,14Z,17Z)); TG(20:1(11Z)/20:2n6/22:5(7Z,10Z,13Z,16Z,19Z)); TG(20:1(11Z)/20:2n6/22:6(4Z,7Z,10Z,13Z,16Z,19Z)); TG(20:1(11Z)/20:2n6/O-18:0); TG(20:1(11Z)/20:3n6/20:1(11Z)); TG(20:1(11Z)/20:3n6/20:3(5Z,8Z,11Z)); TG(20:1(11Z)/20:3n6/22:1(13Z)); TG(20:1(11Z)/20:3n6/24:1(15Z)); TG(20:1(11Z)/20:3n6/18:2(9Z,12Z)); TG(20:1(11Z)/20:3n6/18:3(6Z,9Z,12Z)); TG(20:1(11Z)/20:3n6/20:2n6); TG(20:1(11Z)/20:3n6/20:3n6); TG(20:1(11Z)/20:3n6/20:4(5Z,8Z,11Z,14Z)); TG(20:1(11Z)/20:3n6/22:2(13Z,16Z)); TG(20:1(11Z)/20:3n6/22:4(7Z,10Z,13Z,16Z)); TG(20:1(11Z)/20:3n6/22:5(4Z,7Z,10Z,13Z,16Z)); TG(20:1(11Z)/20:3n6/18:3(9Z,12Z,15Z)); TG(20:1(11Z)/20:3n6/18:4(6Z,9Z,12Z,15Z)); TG(20:1(11Z)/20:3n6/20:4(8Z,11Z,14Z,17Z)); TG(20:1(11Z)/20:3n6/20:5(5Z,8Z,11Z,14Z,17Z)); TG(20:1(11Z)/20:3n6/22:5(7Z,10Z,13Z,16Z,19Z)); TG(20:1(11Z)/20:3n6/22:6(4Z,7Z,10Z,13Z,16Z,19Z)); TG(20:1(11Z)/20:3n6/O-18:0); TG(20:1(11Z)/20:4(5Z,8Z,11Z,14Z)/20:1(11Z)); TG(20:1(11Z)/20:4(5Z,8Z,11Z,14Z)/20:3(5Z,8Z,11Z)); TG(20:1(11Z)/20:4(5Z,8Z,11Z,14Z)/22:1(13Z)); TG(20:1(11Z)/20:4(5Z,8Z,11Z,14Z)/24:1(15Z)); TG(20:1(11Z)/20:4(5Z,8Z,11Z,14Z)/18:2(9Z,12Z)); TG(20:1(11Z)/20:4(5Z,8Z,11Z,14Z)/18:3(6Z,9Z,12Z)); TG(20:1(11Z)/20:4(5Z,8Z,11Z,14Z)/20:2n6); TG(20:1(11Z)/20:4(5Z,8Z,11Z,14Z)/20:3n6); TG(20:1(11Z)/20:4(5Z,8Z,11Z,14Z)/22:2(13Z,16Z)); TG(20:1(11Z)/20:4(5Z,8Z,11Z,14Z)/22:4(7Z,10Z,13Z,16Z)); TG(20:1(11Z)/20:4(5Z,8Z,11Z,14Z)/22:5(4Z,7Z,10Z,13Z,16Z)); TG(20:1(11Z)/20:4(5Z,8Z,11Z,14Z)/18:3(9Z,12Z,15Z)); TG(20:1(11Z)/20:4(5Z,8Z,11Z,14Z)/18:4(6Z,9Z,12Z,15Z)); TG(20:1(11Z)/20:4(5Z,8Z,11Z,14Z)/20:4(8Z,11Z,14Z,17Z)); TG(20:1(11Z)/20:4(5Z,8Z,11Z,14Z)/20:5(5Z,8Z,11Z,14Z,17Z)); TG(20:1(11Z)/20:4(5Z,8Z,11Z,14Z)/22:5(7Z,10Z,13Z,16Z,19Z)); TG(20:1(11Z)/20:4(5Z,8Z,11Z,14Z)/22:6(4Z,7Z,10Z,13Z,16Z,19Z)); TG(20:1(11Z)/20:4(5Z,8Z,11Z,14Z)/O-18:0); TG(20:1(11Z)/22:2(13Z,16Z)/20:1(11Z)); TG(20:1(11Z)/22:2(13Z,16Z)/20:3(5Z,8Z,11Z)); TG(20:1(11Z)/22:2(13Z,16Z)/22:1(13Z)); TG(20:1(11Z)/22:2(13Z,16Z)/24:1(15Z)); TG(20:1(11Z)/22:2(13Z,16Z)/18:2(9Z,12Z)); TG(20:1(11Z)/22:2(13Z,16Z)/18:3(6Z,9Z,12Z)); TG(20:1(11Z)/22:2(13Z,16Z)/20:2n6); TG(20:1(11Z)/22:2(13Z,16Z)/20:3n6); TG(20:1(11Z)/22:2(13Z,16Z)/20:4(5Z,8Z,11Z,14Z)); TG(20:1(11Z)/22:2(13Z,16Z)/22:2(13Z,16Z)); TG(20:1(11Z)/22:2(13Z,16Z)/22:4(7Z,10Z,13Z,16Z)); TG(20:1(11Z)/22:2(13Z,16Z)/22:5(4Z,7Z,10Z,13Z,16Z)); TG(20:1(11Z)/22:2(13Z,16Z)/18:3(9Z,12Z,15Z)); TG(20:1(11Z)/22:2(13Z,16Z)/18:4(6Z,9Z,12Z,15Z)); TG(20:1(11Z)/22:2(13Z,16Z)/20:4(8Z,11Z,14Z,17Z)); TG(20:1(11Z)/22:2(13Z,16Z)/20:5(5Z,8Z,11Z,14Z,17Z)); TG(20:1(11Z)/22:2(13Z,16Z)/22:5(7Z,10Z,13Z,16Z,19Z)); TG(20:1(11Z)/22:2(13Z,16Z)/22:6(4Z,7Z,10Z,13Z,16Z,19Z)); TG(20:1(11Z)/22:2(13Z,16Z)/O-18:0); TG(20:1(11Z)/22:4(7Z,10Z,13Z,16Z)/20:1(11Z)); TG(20:1(11Z)/22:4(7Z,10Z,13Z,16Z)/20:3(5Z,8Z,11Z)); TG(20:1(11Z)/22:4(7Z,10Z,13Z,16Z)/22:1(13Z)); TG(20:1(11Z)/22:4(7Z,10Z,13Z,16Z)/24:1(15Z)); TG(20:1(11Z)/22:4(7Z,10Z,13Z,16Z)/18:2(9Z,12Z)); TG(20:1(11Z)/22:4(7Z,10Z,13Z,16Z)/18:3(6Z,9Z,12Z)); TG(20:1(11Z)/22:4(7Z,10Z,13Z,16Z)/20:2n6); TG(20:1(11Z)/22:4(7Z,10Z,13Z,16Z)/20:3n6); TG(20:1(11Z)/22:4(7Z,10Z,13Z,16Z)/20:4(5Z,8Z,11Z,14Z)); TG(20:1(11Z)/22:4(7Z,10Z,13Z,16Z)/22:2(13Z,16Z)); TG(20:1(11Z)/22:4(7Z,10Z,13Z,16Z)/22:4(7Z,10Z,13Z,16Z)); TG(20:1(11Z)/22:4(7Z,10Z,13Z,16Z)/22:5(4Z,7Z,10Z,13Z,16Z)); TG(20:1(11Z)/22:4(7Z,10Z,13Z,16Z)/18:3(9Z,12Z,15Z)); TG(20:1(11Z)/22:4(7Z,10Z,13Z,16Z)/18:4(6Z,9Z,12Z,15Z)); TG(20:1(11Z)/22:4(7Z,10Z,13Z,16Z)/20:4(8Z,11Z,14Z,17Z)); TG(20:1(11Z)/22:4(7Z,10Z,13Z,16Z)/20:5(5Z,8Z,11Z,14Z,17Z)); TG(20:1(11Z)/22:4(7Z,10Z,13Z,16Z)/22:5(7Z,10Z,13Z,16Z,19Z)); TG(20:1(11Z)/22:4(7Z,10Z,13Z,16Z)/22:6(4Z,7Z,10Z,13Z,16Z,19Z)); TG(20:1(11Z)/22:4(7Z,10Z,13Z,16Z)/O-18:0); TG(20:1(11Z)/22:5(4Z,7Z,10Z,13Z,16Z)/20:1(11Z)); TG(20:1(11Z)/22:5(4Z,7Z,10Z,13Z,16Z)/20:3(5Z,8Z,11Z)); TG(20:1(11Z)/22:5(4Z,7Z,10Z,13Z,16Z)/22:1(13Z)); TG(20:1(11Z)/22:5(4Z,7Z,10Z,13Z,16Z)/24:1(15Z)); TG(20:1(11Z)/22:5(4Z,7Z,10Z,13Z,16Z)/18:2(9Z,12Z)); TG(20:1(11Z)/22:5(4Z,7Z,10Z,13Z,16Z)/18:3(6Z,9Z,12Z)); TG(20:1(11Z)/22:5(4Z,7Z,10Z,13Z,16Z)/20:2n6); TG(20:1(11Z)/22:5(4Z,7Z,10Z,13Z,16Z)/20:3n6); TG(20:1(11Z)/22:5(4Z,7Z,10Z,13Z,16Z)/20:4(5Z,8Z,11Z,14Z)); TG(20:1(11Z)/22:5(4Z,7Z,10Z,13Z,16Z)/22:2(13Z,16Z)); TG(20:1(11Z)/22:5(4Z,7Z,10Z,13Z,16Z)/22:4(7Z,10Z,13Z,16Z)); TG(20:1(11Z)/22:5(4Z,7Z,10Z,13Z,16Z)/22:5(4Z,7Z,10Z,13Z,16Z)); TG(20:1(11Z)/22:5(4Z,7Z,10Z,13Z,16Z)/18:3(9Z,12Z,15Z)); TG(20:1(11Z)/22:5(4Z,7Z,10Z,13Z,16Z)/18:4(6Z,9Z,12Z,15Z)); TG(20:1(11Z)/22:5(4Z,7Z,10Z,13Z,16Z)/20:4(8Z,11Z,14Z,17Z)); TG(20:1(11Z)/22:5(4Z,7Z,10Z,13Z,16Z)/20:5(5Z,8Z,11Z,14Z,17Z)); TG(20:1(11Z)/22:5(4Z,7Z,10Z,13Z,16Z)/22:5(7Z,10Z,13Z,16Z,19Z)); TG(20:1(11Z)/22:5(4Z,7Z,10Z,13Z,16Z)/22:6(4Z,7Z,10Z,13Z,16Z,19Z)); TG(20:1(11Z)/22:5(4Z,7Z,10Z,13Z,16Z)/O-18:0); TG(20:1(11Z)/18:3(9Z,12Z,15Z)/20:1(11Z)); TG(20:1(11Z)/18:3(9Z,12Z,15Z)/20:3(5Z,8Z,11Z)); TG(20:1(11Z)/18:3(9Z,12Z,15Z)/22:1(13Z)); TG(20:1(11Z)/18:3(9Z,12Z,15Z)/24:1(15Z)); TG(20:1(11Z)/18:3(9Z,12Z,15Z)/18:2(9Z,12Z)); TG(20:1(11Z)/18:3(9Z,12Z,15Z)/18:3(6Z,9Z,12Z)); TG(20:1(11Z)/18:3(9Z,12Z,15Z)/20:2n6); TG(20:1(11Z)/18:3(9Z,12Z,15Z)/20:3n6); TG(20:1(11Z)/18:3(9Z,12Z,15Z)/20:4(5Z,8Z,11Z,14Z)); TG(20:1(11Z)/18:3(9Z,12Z,15Z)/22:2(13Z,16Z)); TG(20:1(11Z)/18:3(9Z,12Z,15Z)/22:4(7Z,10Z,13Z,16Z)); TG(20:1(11Z)/18:3(9Z,12Z,15Z)/22:5(4Z,7Z,10Z,13Z,16Z)); TG(20:1(11Z)/18:3(9Z,12Z,15Z)/18:3(9Z,12Z,15Z)); TG(20:1(11Z)/18:3(9Z,12Z,15Z)/18:4(6Z,9Z,12Z,15Z)); TG(20:1(11Z)/18:3(9Z,12Z,15Z)/20:4(8Z,11Z,14Z,17Z)); TG(20:1(11Z)/18:3(9Z,12Z,15Z)/20:5(5Z,8Z,11Z,14Z,17Z)); TG(20:1(11Z)/18:3(9Z,12Z,15Z)/22:5(7Z,10Z,13Z,16Z,19Z)); TG(20:1(11Z)/18:3(9Z,12Z,15Z)/22:6(4Z,7Z,10Z,13Z,16Z,19Z)); TG(20:1(11Z)/18:3(9Z,12Z,15Z)/O-18:0); TG(20:1(11Z)/18:4(6Z,9Z,12Z,15Z)/20:1(11Z)); TG(20:1(11Z)/18:4(6Z,9Z,12Z,15Z)/20:3(5Z,8Z,11Z)); TG(20:1(11Z)/18:4(6Z,9Z,12Z,15Z)/22:1(13Z)); TG(20:1(11Z)/18:4(6Z,9Z,12Z,15Z)/24:1(15Z)); TG(20:1(11Z)/18:4(6Z,9Z,12Z,15Z)/18:2(9Z,12Z)); TG(20:1(11Z)/18:4(6Z,9Z,12Z,15Z)/18:3(6Z,9Z,12Z)); TG(20:1(11Z)/18:4(6Z,9Z,12Z,15Z)/20:2n6); TG(20:1(11Z)/18:4(6Z,9Z,12Z,15Z)/20:3n6); TG(20:1(11Z)/18:4(6Z,9Z,12Z,15Z)/20:4(5Z,8Z,11Z,14Z)); TG(20:1(11Z)/18:4(6Z,9Z,12Z,15Z)/22:2(13Z,16Z)); TG(20:1(11Z)/18:4(6Z,9Z,12Z,15Z)/22:4(7Z,10Z,13Z,16Z)); TG(20:1(11Z)/18:4(6Z,9Z,12Z,15Z)/22:5(4Z,7Z,10Z,13Z,16Z)); TG(20:1(11Z)/18:4(6Z,9Z,12Z,15Z)/18:3(9Z,12Z,15Z)); TG(20:1(11Z)/18:4(6Z,9Z,12Z,15Z)/18:4(6Z,9Z,12Z,15Z)); TG(20:1(11Z)/18:4(6Z,9Z,12Z,15Z)/20:4(8Z,11Z,14Z,17Z)); TG(20:1(11Z)/18:4(6Z,9Z,12Z,15Z)/20:5(5Z,8Z,11Z,14Z,17Z)); TG(20:1(11Z)/18:4(6Z,9Z,12Z,15Z)/22:5(7Z,10Z,13Z,16Z,19Z)); TG(20:1(11Z)/18:4(6Z,9Z,12Z,15Z)/22:6(4Z,7Z,10Z,13Z,16Z,19Z)); TG(20:1(11Z)/18:4(6Z,9Z,12Z,15Z)/O-18:0); TG(20:1(11Z)/20:4(8Z,11Z,14Z,17Z)/20:1(11Z)); TG(20:1(11Z)/20:4(8Z,11Z,14Z,17Z)/20:3(5Z,8Z,11Z)); TG(20:1(11Z)/20:4(8Z,11Z,14Z,17Z)/22:1(13Z)); TG(20:1(11Z)/20:4(8Z,11Z,14Z,17Z)/24:1(15Z)); TG(20:1(11Z)/20:4(8Z,11Z,14Z,17Z)/18:2(9Z,12Z)); TG(20:1(11Z)/20:4(8Z,11Z,14Z,17Z)/18:3(6Z,9Z,12Z)); TG(20:1(11Z)/20:4(8Z,11Z,14Z,17Z)/20:2n6); TG(20:1(11Z)/20:4(8Z,11Z,14Z,17Z)/20:3n6); TG(20:1(11Z)/20:4(8Z,11Z,14Z,17Z)/20:4(5Z,8Z,11Z,14Z)); TG(20:1(11Z)/20:4(8Z,11Z,14Z,17Z)/22:2(13Z,16Z)); TG(20:1(11Z)/20:4(8Z,11Z,14Z,17Z)/22:4(7Z,10Z,13Z,16Z)); TG(20:1(11Z)/20:4(8Z,11Z,14Z,17Z)/22:5(4Z,7Z,10Z,13Z,16Z)); TG(20:1(11Z)/20:4(8Z,11Z,14Z,17Z)/18:3(9Z,12Z,15Z)); TG(20:1(11Z)/20:4(8Z,11Z,14Z,17Z)/18:4(6Z,9Z,12Z,15Z)); TG(20:1(11Z)/20:4(8Z,11Z,14Z,17Z)/20:4(8Z,11Z,14Z,17Z)); TG(20:1(11Z)/20:4(8Z,11Z,14Z,17Z)/20:5(5Z,8Z,11Z,14Z,17Z)); TG(20:1(11Z)/20:4(8Z,11Z,14Z,17Z)/22:5(7Z,10Z,13Z,16Z,19Z)); TG(20:1(11Z)/20:4(8Z,11Z,14Z,17Z)/22:6(4Z,7Z,10Z,13Z,16Z,19Z)); TG(20:1(11Z)/20:4(8Z,11Z,14Z,17Z)/O-18:0); TG(20:1(11Z)/20:5(5Z,8Z,11Z,14Z,17Z)/20:1(11Z)); TG(20:1(11Z)/20:5(5Z,8Z,11Z,14Z,17Z)/20:3(5Z,8Z,11Z)); TG(20:1(11Z)/20:5(5Z,8Z,11Z,14Z,17Z)/22:1(13Z)); TG(20:1(11Z)/20:5(5Z,8Z,11Z,14Z,17Z)/24:1(15Z)); TG(20:1(11Z)/20:5(5Z,8Z,11Z,14Z,17Z)/18:2(9Z,12Z)); TG(20:1(11Z)/20:5(5Z,8Z,11Z,14Z,17Z)/18:3(6Z,9Z,12Z)); TG(20:1(11Z)/20:5(5Z,8Z,11Z,14Z,17Z)/20:2n6); TG(20:1(11Z)/20:5(5Z,8Z,11Z,14Z,17Z)/20:3n6); TG(20:1(11Z)/20:5(5Z,8Z,11Z,14Z,17Z)/20:4(5Z,8Z,11Z,14Z)); TG(20:1(11Z)/20:5(5Z,8Z,11Z,14Z,17Z)/22:2(13Z,16Z)); TG(20:1(11Z)/20:5(5Z,8Z,11Z,14Z,17Z)/22:4(7Z,10Z,13Z,16Z)); TG(20:1(11Z)/20:5(5Z,8Z,11Z,14Z,17Z)/22:5(4Z,7Z,10Z,13Z,16Z)); TG(20:1(11Z)/20:5(5Z,8Z,11Z,14Z,17Z)/18:3(9Z,12Z,15Z)); TG(20:1(11Z)/20:5(5Z,8Z,11Z,14Z,17Z)/18:4(6Z,9Z,12Z,15Z)); TG(20:1(11Z)/20:5(5Z,8Z,11Z,14Z,17Z)/20:4(8Z,11Z,14Z,17Z)); TG(20:1(11Z)/20:5(5Z,8Z,11Z,14Z,17Z)/20:5(5Z,8Z,11Z,14Z,17Z)); TG(20:1(11Z)/20:5(5Z,8Z,11Z,14Z,17Z)/22:5(7Z,10Z,13Z,16Z,19Z)); TG(20:1(11Z)/20:5(5Z,8Z,11Z,14Z,17Z)/22:6(4Z,7Z,10Z,13Z,16Z,19Z)); TG(20:1(11Z)/20:5(5Z,8Z,11Z,14Z,17Z)/O-18:0); TG(20:1(11Z)/22:5(7Z,10Z,13Z,16Z,19Z)/20:1(11Z)); TG(20:1(11Z)/22:5(7Z,10Z,13Z,16Z,19Z)/20:3(5Z,8Z,11Z)); TG(20:1(11Z)/22:5(7Z,10Z,13Z,16Z,19Z)/22:1(13Z)); TG(20:1(11Z)/22:5(7Z,10Z,13Z,16Z,19Z)/24:1(15Z)); TG(20:1(11Z)/22:5(7Z,10Z,13Z,16Z,19Z)/18:2(9Z,12Z)); TG(20:1(11Z)/22:5(7Z,10Z,13Z,16Z,19Z)/18:3(6Z,9Z,12Z)); TG(20:1(11Z)/22:5(7Z,10Z,13Z,16Z,19Z)/20:2n6); TG(20:1(11Z)/22:5(7Z,10Z,13Z,16Z,19Z)/20:3n6); TG(20:1(11Z)/22:5(7Z,10Z,13Z,16Z,19Z)/20:4(5Z,8Z,11Z,14Z)); TG(20:1(11Z)/22:5(7Z,10Z,13Z,16Z,19Z)/22:2(13Z,16Z)); TG(20:1(11Z)/22:5(7Z,10Z,13Z,16Z,19Z)/22:4(7Z,10Z,13Z,16Z)); TG(20:1(11Z)/22:5(7Z,10Z,13Z,16Z,19Z)/22:5(4Z,7Z,10Z,13Z,16Z)); TG(20:1(11Z)/22:5(7Z,10Z,13Z,16Z,19Z)/18:3(9Z,12Z,15Z)); TG(20:1(11Z)/22:5(7Z,10Z,13Z,16Z,19Z)/18:4(6Z,9Z,12Z,15Z)); TG(20:1(11Z)/22:5(7Z,10Z,13Z,16Z,19Z)/20:4(8Z,11Z,14Z,17Z)); TG(20:1(11Z)/22:5(7Z,10Z,13Z,16Z,19Z)/20:5(5Z,8Z,11Z,14Z,17Z)); TG(20:1(11Z)/22:5(7Z,10Z,13Z,16Z,19Z)/22:5(7Z,10Z,13Z,16Z,19Z)); TG(20:1(11Z)/22:5(7Z,10Z,13Z,16Z,19Z)/22:6(4Z,7Z,10Z,13Z,16Z,19Z)); TG(20:1(11Z)/22:5(7Z,10Z,13Z,16Z,19Z)/O-18:0); TG(20:1(11Z)/22:6(4Z,7Z,10Z,13Z,16Z,19Z)/20:1(11Z)); TG(20:1(11Z)/22:6(4Z,7Z,10Z,13Z,16Z,19Z)/20:3(5Z,8Z,11Z)); TG(20:1(11Z)/22:6(4Z,7Z,10Z,13Z,16Z,19Z)/22:1(13Z)); TG(20:1(11Z)/22:6(4Z,7Z,10Z,13Z,16Z,19Z)/24:1(15Z)); TG(20:1(11Z)/22:6(4Z,7Z,10Z,13Z,16Z,19Z)/18:2(9Z,12Z)); TG(20:1(11Z)/22:6(4Z,7Z,10Z,13Z,16Z,19Z)/18:3(6Z,9Z,12Z)); TG(20:1(11Z)/22:6(4Z,7Z,10Z,13Z,16Z,19Z)/20:2n6); TG(20:1(11Z)/22:6(4Z,7Z,10Z,13Z,16Z,19Z)/20:3n6); TG(20:1(11Z)/22:6(4Z,7Z,10Z,13Z,16Z,19Z)/20:4(5Z,8Z,11Z,14Z)); TG(20:1(11Z)/22:6(4Z,7Z,10Z,13Z,16Z,19Z)/22:2(13Z,16Z)); TG(20:1(11Z)/22:6(4Z,7Z,10Z,13Z,16Z,19Z)/22:4(7Z,10Z,13Z,16Z)); TG(20:1(11Z)/22:6(4Z,7Z,10Z,13Z,16Z,19Z)/22:5(4Z,7Z,10Z,13Z,16Z)); TG(20:1(11Z)/22:6(4Z,7Z,10Z,13Z,16Z,19Z)/18:3(9Z,12Z,15Z)); TG(20:1(11Z)/22:6(4Z,7Z,10Z,13Z,16Z,19Z)/18:4(6Z,9Z,12Z,15Z)); TG(20:1(11Z)/22:6(4Z,7Z,10Z,13Z,16Z,19Z)/20:4(8Z,11Z,14Z,17Z)); TG(20:1(11Z)/22:6(4Z,7Z,10Z,13Z,16Z,19Z)/20:5(5Z,8Z,11Z,14Z,17Z)); TG(20:1(11Z)/22:6(4Z,7Z,10Z,13Z,16Z,19Z)/22:5(7Z,10Z,13Z,16Z,19Z)); TG(20:1(11Z)/22:6(4Z,7Z,10Z,13Z,16Z,19Z)/22:6(4Z,7Z,10Z,13Z,16Z,19Z)); TG(20:1(11Z)/22:6(4Z,7Z,10Z,13Z,16Z,19Z)/O-18:0); TG(20:1(11Z)/O-18:0/20:1(11Z)); TG(20:1(11Z)/O-18:0/20:3(5Z,8Z,11Z)); TG(20:1(11Z)/O-18:0/22:1(13Z)); TG(20:1(11Z)/O-18:0/24:1(15Z)); TG(20:1(11Z)/O-18:0/18:2(9Z,12Z)); TG(20:1(11Z)/O-18:0/18:3(6Z,9Z,12Z)); TG(20:1(11Z)/O-18:0/20:2n6); TG(20:1(11Z)/O-18:0/20:3n6); TG(20:1(11Z)/O-18:0/20:4(5Z,8Z,11Z,14Z)); TG(20:1(11Z)/O-18:0/22:2(13Z,16Z)); TG(20:1(11Z)/O-18:0/22:4(7Z,10Z,13Z,16Z)); TG(20:1(11Z)/O-18:0/22:5(4Z,7Z,10Z,13Z,16Z)); TG(20:1(11Z)/O-18:0/18:3(9Z,12Z,15Z)); TG(20:1(11Z)/O-18:0/18:4(6Z,9Z,12Z,15Z)); TG(20:1(11Z)/O-18:0/20:4(8Z,11Z,14Z,17Z)); TG(20:1(11Z)/O-18:0/20:5(5Z,8Z,11Z,14Z,17Z)); TG(20:1(11Z)/O-18:0/22:5(7Z,10Z,13Z,16Z,19Z)); TG(20:1(11Z)/O-18:0/22:6(4Z,7Z,10Z,13Z,16Z,19Z)); TG(20:3(5Z,8Z,11Z)/14:0/20:3(5Z,8Z,11Z)); TG(20:3(5Z,8Z,11Z)/14:0/22:1(13Z)); TG(20:3(5Z,8Z,11Z)/14:0/24:1(15Z)); TG(20:3(5Z,8Z,11Z)/14:0/18:2(9Z,12Z)); TG(20:3(5Z,8Z,11Z)/14:0/18:3(6Z,9Z,12Z)); TG(20:3(5Z,8Z,11Z)/14:0/20:2n6); TG(20:3(5Z,8Z,11Z)/14:0/20:3n6); TG(20:3(5Z,8Z,11Z)/14:0/20:4(5Z,8Z,11Z,14Z)); TG(20:3(5Z,8Z,11Z)/14:0/22:2(13Z,16Z)); TG(20:3(5Z,8Z,11Z)/14:0/22:4(7Z,10Z,13Z,16Z)); TG(20:3(5Z,8Z,11Z)/14:0/22:5(4Z,7Z,10Z,13Z,16Z)); TG(20:3(5Z,8Z,11Z)/14:0/18:3(9Z,12Z,15Z)); TG(20:3(5Z,8Z,11Z)/14:0/18:4(6Z,9Z,12Z,15Z)); TG(20:3(5Z,8Z,11Z)/14:0/20:4(8Z,11Z,14Z,17Z)); TG(20:3(5Z,8Z,11Z)/14:0/20:5(5Z,8Z,11Z,14Z,17Z)); TG(20:3(5Z,8Z,11Z)/14:0/22:5(7Z,10Z,13Z,16Z,19Z)); TG(20:3(5Z,8Z,11Z)/14:0/22:6(4Z,7Z,10Z,13Z,16Z,19Z)); TG(20:3(5Z,8Z,11Z)/14:0/O-18:0); TG(20:3(5Z,8Z,11Z)/15:0/20:3(5Z,8Z,11Z)); TG(20:3(5Z,8Z,11Z)/15:0/22:1(13Z)); TG(20:3(5Z,8Z,11Z)/15:0/24:1(15Z)); TG(20:3(5Z,8Z,11Z)/15:0/18:2(9Z,12Z)); TG(20:3(5Z,8Z,11Z)/15:0/18:3(6Z,9Z,12Z)); TG(20:3(5Z,8Z,11Z)/15:0/20:2n6); TG(20:3(5Z,8Z,11Z)/15:0/20:3n6); TG(20:3(5Z,8Z,11Z)/15:0/20:4(5Z,8Z,11Z,14Z)); TG(20:3(5Z,8Z,11Z)/15:0/22:2(13Z,16Z)); TG(20:3(5Z,8Z,11Z)/15:0/22:4(7Z,10Z,13Z,16Z)); TG(20:3(5Z,8Z,11Z)/15:0/22:5(4Z,7Z,10Z,13Z,16Z)); TG(20:3(5Z,8Z,11Z)/15:0/18:3(9Z,12Z,15Z)); TG(20:3(5Z,8Z,11Z)/15:0/18:4(6Z,9Z,12Z,15Z)); TG(20:3(5Z,8Z,11Z)/15:0/20:4(8Z,11Z,14Z,17Z)); TG(20:3(5Z,8Z,11Z)/15:0/20:5(5Z,8Z,11Z,14Z,17Z)); TG(20:3(5Z,8Z,11Z)/15:0/22:5(7Z,10Z,13Z,16Z,19Z)); TG(20:3(5Z,8Z,11Z)/15:0/22:6(4Z,7Z,10Z,13Z,16Z,19Z)); TG(20:3(5Z,8Z,11Z)/15:0/O-18:0); TG(20:3(5Z,8Z,11Z)/16:0/20:3(5Z,8Z,11Z)); TG(20:3(5Z,8Z,11Z)/16:0/22:1(13Z)); TG(20:3(5Z,8Z,11Z)/16:0/24:1(15Z)); TG(20:3(5Z,8Z,11Z)/16:0/18:2(9Z,12Z)); TG(20:3(5Z,8Z,11Z)/16:0/18:3(6Z,9Z,12Z)); TG(20:3(5Z,8Z,11Z)/16:0/20:2n6); TG(20:3(5Z,8Z,11Z)/16:0/20:3n6); TG(20:3(5Z,8Z,11Z)/16:0/20:4(5Z,8Z,11Z,14Z)); TG(20:3(5Z,8Z,11Z)/16:0/22:2(13Z,16Z)); TG(20:3(5Z,8Z,11Z)/16:0/22:4(7Z,10Z,13Z,16Z)); TG(20:3(5Z,8Z,11Z)/16:0/22:5(4Z,7Z,10Z,13Z,16Z)); TG(20:3(5Z,8Z,11Z)/16:0/18:3(9Z,12Z,15Z)); TG(20:3(5Z,8Z,11Z)/16:0/18:4(6Z,9Z,12Z,15Z)); TG(20:3(5Z,8Z,11Z)/16:0/20:4(8Z,11Z,14Z,17Z)); TG(20:3(5Z,8Z,11Z)/16:0/20:5(5Z,8Z,11Z,14Z,17Z)); TG(20:3(5Z,8Z,11Z)/16:0/22:5(7Z,10Z,13Z,16Z,19Z)); TG(20:3(5Z,8Z,11Z)/16:0/22:6(4Z,7Z,10Z,13Z,16Z,19Z)); TG(20:3(5Z,8Z,11Z)/16:0/O-18:0); TG(20:3(5Z,8Z,11Z)/18:0/20:3(5Z,8Z,11Z)); TG(20:3(5Z,8Z,11Z)/18:0/22:1(13Z)); TG(20:3(5Z,8Z,11Z)/18:0/24:1(15Z)); TG(20:3(5Z,8Z,11Z)/18:0/18:2(9Z,12Z)); TG(20:3(5Z,8Z,11Z)/18:0/18:3(6Z,9Z,12Z)); TG(20:3(5Z,8Z,11Z)/18:0/20:2n6); TG(20:3(5Z,8Z,11Z)/18:0/20:3n6); TG(20:3(5Z,8Z,11Z)/18:0/20:4(5Z,8Z,11Z,14Z)); TG(20:3(5Z,8Z,11Z)/18:0/22:2(13Z,16Z)); TG(20:3(5Z,8Z,11Z)/18:0/22:4(7Z,10Z,13Z,16Z)); TG(20:3(5Z,8Z,11Z)/18:0/22:5(4Z,7Z,10Z,13Z,16Z)); TG(20:3(5Z,8Z,11Z)/18:0/18:3(9Z,12Z,15Z)); TG(20:3(5Z,8Z,11Z)/18:0/18:4(6Z,9Z,12Z,15Z)); TG(20:3(5Z,8Z,11Z)/18:0/20:4(8Z,11Z,14Z,17Z)); TG(20:3(5Z,8Z,11Z)/18:0/20:5(5Z,8Z,11Z,14Z,17Z)); TG(20:3(5Z,8Z,11Z)/18:0/22:5(7Z,10Z,13Z,16Z,19Z)); TG(20:3(5Z,8Z,11Z)/18:0/22:6(4Z,7Z,10Z,13Z,16Z,19Z)); TG(20:3(5Z,8Z,11Z)/18:0/O-18:0); TG(20:3(5Z,8Z,11Z)/20:0/20:3(5Z,8Z,11Z)); TG(20:3(5Z,8Z,11Z)/20:0/22:1(13Z)); TG(20:3(5Z,8Z,11Z)/20:0/24:1(15Z)); TG(20:3(5Z,8Z,11Z)/20:0/18:2(9Z,12Z)); TG(20:3(5Z,8Z,11Z)/20:0/18:3(6Z,9Z,12Z)); TG(20:3(5Z,8Z,11Z)/20:0/20:2n6); TG(20:3(5Z,8Z,11Z)/20:0/20:3n6); TG(20:3(5Z,8Z,11Z)/20:0/20:4(5Z,8Z,11Z,14Z)); TG(20:3(5Z,8Z,11Z)/20:0/22:2(13Z,16Z)); TG(20:3(5Z,8Z,11Z)/20:0/22:4(7Z,10Z,13Z,16Z)); TG(20:3(5Z,8Z,11Z)/20:0/22:5(4Z,7Z,10Z,13Z,16Z)); TG(20:3(5Z,8Z,11Z)/20:0/18:3(9Z,12Z,15Z)); TG(20:3(5Z,8Z,11Z)/20:0/18:4(6Z,9Z,12Z,15Z)); TG(20:3(5Z,8Z,11Z)/20:0/20:4(8Z,11Z,14Z,17Z)); TG(20:3(5Z,8Z,11Z)/20:0/20:5(5Z,8Z,11Z,14Z,17Z)); TG(20:3(5Z,8Z,11Z)/20:0/22:5(7Z,10Z,13Z,16Z,19Z)); TG(20:3(5Z,8Z,11Z)/20:0/22:6(4Z,7Z,10Z,13Z,16Z,19Z)); TG(20:3(5Z,8Z,11Z)/20:0/O-18:0); TG(20:3(5Z,8Z,11Z)/22:0/20:3(5Z,8Z,11Z)); TG(20:3(5Z,8Z,11Z)/22:0/22:1(13Z)); TG(20:3(5Z,8Z,11Z)/22:0/24:1(15Z)); TG(20:3(5Z,8Z,11Z)/22:0/18:2(9Z,12Z)); TG(20:3(5Z,8Z,11Z)/22:0/18:3(6Z,9Z,12Z)); TG(20:3(5Z,8Z,11Z)/22:0/20:2n6); TG(20:3(5Z,8Z,11Z)/22:0/20:3n6); TG(20:3(5Z,8Z,11Z)/22:0/20:4(5Z,8Z,11Z,14Z)); TG(20:3(5Z,8Z,11Z)/22:0/22:2(13Z,16Z)); TG(20:3(5Z,8Z,11Z)/22:0/22:4(7Z,10Z,13Z,16Z)); TG(20:3(5Z,8Z,11Z)/22:0/22:5(4Z,7Z,10Z,13Z,16Z)); TG(20:3(5Z,8Z,11Z)/22:0/18:3(9Z,12Z,15Z)); TG(20:3(5Z,8Z,11Z)/22:0/18:4(6Z,9Z,12Z,15Z)); TG(20:3(5Z,8Z,11Z)/22:0/20:4(8Z,11Z,14Z,17Z)); TG(20:3(5Z,8Z,11Z)/22:0/20:5(5Z,8Z,11Z,14Z,17Z)); TG(20:3(5Z,8Z,11Z)/22:0/22:5(7Z,10Z,13Z,16Z,19Z)); TG(20:3(5Z,8Z,11Z)/22:0/22:6(4Z,7Z,10Z,13Z,16Z,19Z)); TG(20:3(5Z,8Z,11Z)/22:0/O-18:0); TG(20:3(5Z,8Z,11Z)/24:0/20:3(5Z,8Z,11Z)); TG(20:3(5Z,8Z,11Z)/24:0/22:1(13Z)); TG(20:3(5Z,8Z,11Z)/24:0/24:1(15Z)); TG(20:3(5Z,8Z,11Z)/24:0/18:2(9Z,12Z)); TG(20:3(5Z,8Z,11Z)/24:0/18:3(6Z,9Z,12Z)); TG(20:3(5Z,8Z,11Z)/24:0/20:2n6); TG(20:3(5Z,8Z,11Z)/24:0/20:3n6); TG(20:3(5Z,8Z,11Z)/24:0/20:4(5Z,8Z,11Z,14Z)); TG(20:3(5Z,8Z,11Z)/24:0/22:2(13Z,16Z)); TG(20:3(5Z,8Z,11Z)/24:0/22:4(7Z,10Z,13Z,16Z)); TG(20:3(5Z,8Z,11Z)/24:0/22:5(4Z,7Z,10Z,13Z,16Z)); TG(20:3(5Z,8Z,11Z)/24:0/18:3(9Z,12Z,15Z)); TG(20:3(5Z,8Z,11Z)/24:0/18:4(6Z,9Z,12Z,15Z)); TG(20:3(5Z,8Z,11Z)/24:0/20:4(8Z,11Z,14Z,17Z)); TG(20:3(5Z,8Z,11Z)/24:0/20:5(5Z,8Z,11Z,14Z,17Z)); TG(20:3(5Z,8Z,11Z)/24:0/22:5(7Z,10Z,13Z,16Z,19Z)); TG(20:3(5Z,8Z,11Z)/24:0/22:6(4Z,7Z,10Z,13Z,16Z,19Z)); TG(20:3(5Z,8Z,11Z)/24:0/O-18:0); TG(20:3(5Z,8Z,11Z)/14:1(9Z)/20:3(5Z,8Z,11Z)); TG(20:3(5Z,8Z,11Z)/14:1(9Z)/22:1(13Z)); TG(20:3(5Z,8Z,11Z)/14:1(9Z)/24:1(15Z)); TG(20:3(5Z,8Z,11Z)/14:1(9Z)/18:2(9Z,12Z)); TG(20:3(5Z,8Z,11Z)/14:1(9Z)/18:3(6Z,9Z,12Z)); TG(20:3(5Z,8Z,11Z)/14:1(9Z)/20:2n6); TG(20:3(5Z,8Z,11Z)/14:1(9Z)/20:3n6); TG(20:3(5Z,8Z,11Z)/14:1(9Z)/20:4(5Z,8Z,11Z,14Z)); TG(20:3(5Z,8Z,11Z)/14:1(9Z)/22:2(13Z,16Z)); TG(20:3(5Z,8Z,11Z)/14:1(9Z)/22:4(7Z,10Z,13Z,16Z)); TG(20:3(5Z,8Z,11Z)/14:1(9Z)/22:5(4Z,7Z,10Z,13Z,16Z)); TG(20:3(5Z,8Z,11Z)/14:1(9Z)/18:3(9Z,12Z,15Z)); TG(20:3(5Z,8Z,11Z)/14:1(9Z)/18:4(6Z,9Z,12Z,15Z)); TG(20:3(5Z,8Z,11Z)/14:1(9Z)/20:4(8Z,11Z,14Z,17Z)); TG(20:3(5Z,8Z,11Z)/14:1(9Z)/20:5(5Z,8Z,11Z,14Z,17Z)); TG(20:3(5Z,8Z,11Z)/14:1(9Z)/22:5(7Z,10Z,13Z,16Z,19Z)); TG(20:3(5Z,8Z,11Z)/14:1(9Z)/22:6(4Z,7Z,10Z,13Z,16Z,19Z)); TG(20:3(5Z,8Z,11Z)/14:1(9Z)/O-18:0); TG(20:3(5Z,8Z,11Z)/16:1(9Z)/20:3(5Z,8Z,11Z)); TG(20:3(5Z,8Z,11Z)/16:1(9Z)/22:1(13Z)); TG(20:3(5Z,8Z,11Z)/16:1(9Z)/24:1(15Z)); TG(20:3(5Z,8Z,11Z)/16:1(9Z)/18:2(9Z,12Z)); TG(20:3(5Z,8Z,11Z)/16:1(9Z)/18:3(6Z,9Z,12Z)); TG(20:3(5Z,8Z,11Z)/16:1(9Z)/20:2n6); TG(20:3(5Z,8Z,11Z)/16:1(9Z)/20:3n6); TG(20:3(5Z,8Z,11Z)/16:1(9Z)/20:4(5Z,8Z,11Z,14Z)); TG(20:3(5Z,8Z,11Z)/16:1(9Z)/22:2(13Z,16Z)); TG(20:3(5Z,8Z,11Z)/16:1(9Z)/22:4(7Z,10Z,13Z,16Z)); TG(20:3(5Z,8Z,11Z)/16:1(9Z)/22:5(4Z,7Z,10Z,13Z,16Z)); TG(20:3(5Z,8Z,11Z)/16:1(9Z)/18:3(9Z,12Z,15Z)); TG(20:3(5Z,8Z,11Z)/16:1(9Z)/18:4(6Z,9Z,12Z,15Z))